Transport [c, g] in Saccharomyces cerevisiae S288C
Subsystem of Model Exported from COBRA Toolbox (hongzhonglu/yeast_GEM_multi_omics_analysis), a genome-scale metabolic model of Saccharomyces cerevisiae S288C. It holds 14 reactions and 2 genes.

reaction | equation | compartment | EC | gene rule | PMID
GDP-mannose antiport | GDP-alpha-D-mannose (s_0743) + GMP (s_0783) -> GDP-alpha-D-mannose (s_0744) + GMP (s_0782) | cytoplasm | - | VRG4 [YGL225W] | -
GDP-alpha-D-mannose transport | GDP-alpha-D-mannose (s_0743) <-> GDP-alpha-D-mannose (s_0744) | cytoplasm | - | VRG4 [YGL225W] | -
UDPgalactose transport | UDP-D-galactose (s_1541) -> UDP-D-galactose (s_1542) | cytoplasm | - | HUT1 [YPL244C] | -
GDP transport | GDP (s_0740) <-> GDP (s_0739) | cytoplasm | - | - | -
H+ diffusion | H+ (s_0794) <-> H+ (s_0797) | cytoplasm | - | - | -
water diffusion | H2O (s_0803) <-> H2O (s_0806) | cytoplasm | - | - | -
ceramide transport | ceramide backbone (s_3721) -> ceramide backbone (s_3722) | cytoplasm | - | - | -
inositol phosphomannosylinositol phosphoceramide transport | inositol phosphomannosylinositol phosphoceramide backbone (s_0859) -> inositol phosphomannosylinositol phosphoceramide backbone (s_3723) | cytoplasm | - | - | -
inositol-P-ceramide transport | inositol-P-ceramide backbone (s_0892) -> inositol-P-ceramide backbone (s_3724) | cytoplasm | - | - | -
mannosylinositol phosphorylceramide transport | mannosylinositol phosphorylceramide backbone (s_1114) -> mannosylinositol phosphorylceramide backbone (s_3725) | cytoplasm | - | - | -
phosphate transport | phosphate (s_1322) <-> phosphate (s_1325) | cytoplasm | - | - | -
UDP transport | UDP (s_1538) <-> UDP (s_1539) | cytoplasm | - | - | -
UMP transport | UMP (s_1545) <-> UMP (s_1546) | cytoplasm | - | - | -
UDP-N-acetyl-alpha-D-glucosamine transport | UDP-N-acetyl-alpha-D-glucosamine (s_1544) <-> UDP-N-acetyl-alpha-D-glucosamine (s_4025) | cytoplasm | - | - | -